EMBL GEMs Lachnoanaerobaculum saburreum DNF00896: genome-scale metabolic model of Lachnoanaerobaculum saburreum DNF00896
Built automatically with CarveMe from the RefSeq genome (Machado et al. 2018, PMID 30192979).

The model has 1154 reactions, 863 metabolites and 517 genes. Metabolites by compartment: cytosol 646, extracellular space 147, periplasm 70.
The model file names no subsystems; reactions are grouped by the subsystem or pathway that their identifiers have in BiGG, VMH, KEGG or MetaCyc, so a group may be only a fragment of its pathway.

Subsystems (reactions, genes):
- Exchange and demand reactions: 150, 0
- Cell Envelope Biosynthesis: 100, 35
- Alternate Carbon Metabolism: 81, 66
- Cofactor and Prosthetic Group Biosynthesis: 80, 53
- Transport: 76, 76
- Nucleotide Salvage Pathway: 70, 32
- Glycerophospholipid metabolism: 52, 9
- Transport, Inner Membrane: 43, 29
- Membrane Lipid Metabolism: 38, 13
- Transport, extracellular: 34, 13
- Transport, Outer Membrane Porin: 28, 0
- Arginine and proline metabolism: 22, 16
- Tyrosine, Tryptophan, and Phenylalanine Metabolism: 22, 24
- Methionine Metabolism: 21, 14
- Glycolysis / Gluconeogenesis: 21, 27
- Purine and Pyrimidine Biosynthesis: 19, 16
- Inorganic Ion Transport and Metabolism: 18, 10
- Reactions with no subsystem: 17, 11
- Valine, leucine, and isoleucine metabolism: 15, 11
- Threonine and Lysine Metabolism: 13, 11
- Cysteine Metabolism: 12, 11
- Pentose phosphate pathway: 11, 10
- PHAs Metabolism: 10, 1
- Folate Metabolism: 10, 7
- Pyruvate metabolism: 9, 7
- Membrane Metabolism: 9, 0
- Glycine and Serine Metabolism: 8, 9
- Citric Acid Cycle: 7, 4
- Carbohydrates and related molecules: 7, 3
- Amino acids and related molecules: 7, 4
- Alanine and Aspartate Metabolism: 6, 5
- Methylglyoxal Metabolism: 6, 7
- Fatty Acid Metabolism: 6, 0
- Lipids: 5, 2
- Anaplerotic Reactions: 5, 5
- NAD Metabolism: 5, 2
- Energy Metabolism: 4, 4
- Galactose metabolism: 4, 3
- Lipopolysaccharide Biosynthesis / Recycling: 4, 0
- Lysine biosynthesis: 3, 1
- Starch metabolism: 3, 2
- Starch and sucrose metabolism: 3, 5
- Valine, leucine and isoleucine degradation: 3, 2
- Fructose and mannose metabolism: 3, 4
- Transport, Outer Membrane: 3, 0
- Vitamins and Cofactor Biosynthesis: 3, 3
- Central Metabolism: 3, 1
- Fatty Acid Degradation: 2, 2
- Nucleotide Metabolism: 2, 1
- TCA cycle: 2, 1
- Aromatic Compound degradation: 2, 0
- Alternate Carbon and Nitrogen source, Amines and Polyamines Metabolism: 2, 1
- Oxidative Phosphorylation: 2, 3
- Nitrogen metabolism: 2, 3
- Pyrimidine metabolism: 2, 2
- Riboflavin metabolism: 2, 2
- Glutamate metabolism: 2, 3
- Glucan Metabolism: 2, 2
- Glyoxylate and dicarboxylate metabolism: 2, 0
- Calvin cycle/Pentose phosphate pathway: 2, 2
- Nitrite metabolism: 2, 2
- Biomass and maintenance functions: 2, 3
- Pentose and glucuronate interconversions: 2, 0
- Glycine, serine, alanine, and threonine metabolism: 2, 2
- Xylan Metabolism: 2, 2
- Benzoate degradation: 1, 1
- Vitamins & Cofactor Biosynthesis: 1, 1
- Nucleotides: 1, 1
- Coenzymes and prosthetic groups: 1, 0
- IMP Biosynthesis: 1, 0
- Phenylalanine, tyrosine and tryptophan biosynthesis: 1, 2
- Urea cycle/amino group metabolism: 1, 0
- Cellulose Metabolism: 1, 0
- Other Amino Acid Metabolism: 1, 1
- Wood Ljungadhl Pathway: 1, 1
- Phenylacetyl-CoA pathway: 1, 0
- Fatty acid activation: 1, 0
- Fatty acid synthesis: 1, 0
- Glycerolipid metabolism: 1, 0
- Glyoxylate Metabolism: 1, 1
- Glycogen Metabolism: 1, 1
- Glutathione metabolism: 1, 1
- Butanoate metabolism: 1, 0
- Laminarine Metabolism: 1, 2
- Nicotinate and nicotinamide metabolism: 1, 1
- Nitrate Reduction Pathway: 1, 3
- Amino Acid Metabolism: 1, 2
- Phenylalanine metabolism: 1, 0
- Propanoate metabolism: 1, 1
- Respiration: 1, 1
- Nucleotides and nucleic acids: 1, 1
- Histidine metabolism: 1, 2
- ATP-driven transport: 1, 0
- Raffinose Metabolism: 1, 3
- Alternate Carbon source: 1, 1
- Secondary transporters: 1, 1
- Oxidoreduction of electron transfer metabolites: 1, 0
- SUCC transport: 1, 1
- Phosphate and sulfur: 1, 0
- Lipopolysaccharide biosynthesis: 1, 1
- Cofactor and Prosthetic Group Metabolism: 1, 2
- Tryptophan metabolism: 1, 2
- Aminosugar metabolism: 1, 1
- UREA CYCLE: 1, 7

Biomass reaction Biomass reaction: 0.000215957 10-Formyltetrahydrofolate + 0.497466 L-Alanine + 0.000215957 S-Adenosyl-L-methionine + 0.286451 L-Arginine + 0.233442 L-Asparagine + 0.233442 L-Aspartate + 52.4155 ATP + 0.00504062 Calcium + 0.00504062 Chloride + 0.000557809 Coenzyme A + 9.68419e-05 Co2+ + 0.129292 CTP + 0.000686609 Cu2+ + 0.0886878 L-Cysteine + 0.0253397 DATP + 0.0261638 DCTP + 0.0261638 DGTP + 0.0253397 DTTP + 0.000215957 Flavin adenine dinucleotide oxidized + 0.00650293 Fe2+ + 0.00756142 Fe3+ + 0.254849 L-Glutamine + 0.254849 L-Glutamate + 0.59329 Glycine + 0.208303 GTP + 47.0666 H2O + 0.0917461 L-Histidine + 0.281354 L-Isoleucine + 0.189029 Potassium + 0.436303 L-Leucine + 0.332324 L-Lysine + 0.148832 L-Methionine + 0.00840103 Magnesium + 0.000215957 5,10-Methylenetetrahydrofolate + 0.000669178 Mn2+ + 9.68419e-05 Menaquinol 8 + 0.00177318 Nicotinamide adenine dinucleotide + 0.000432883 Nicotinamide adenine dinucleotide phosphate + 0.179414 L-Phenylalanine + 0.214074 L-Proline + 0.000215957 Pyridoxal 5'-phosphate + 0.000215957 Riboflavin + 0.208977 L-Serine + 0.004201 Sulfate + 0.000215957 5,6,7,8-Tetrahydrofolate + 0.000215957 Thiamine diphosphate + 0.245675 L-Threonine + 0.0550478 L-Tryptophan + 0.133541 L-Tyrosine + 0.0968419 Undecaprenyl-diphospho-N-acetylmuramoyl-(N-acetylglucosamine)-L-ala-D-glu-meso-2,6-diaminopimeloyl-D-ala-D-ala + 0.139553 UTP + 0.409798 L-Valine + 0.000330231 Zinc => 52.2462 ADP + 52.2462 H+ + 52.242 Phosphate + 0.749462 Diphosphate